One subsystem of AGORA2 Enterococcus faecalis ATCC 4200, a genome-scale metabolic model of Enterococcus faecalis ATCC 4200, version 2.01: 25 reactions and 12 genes.

1. Chorismate pyruvate lyase, EC 4.1.3.40
   chorismate → 4-hydroxybenzoate + Pyruvate  (cytosol)

2. Hydroxybenzoate octaprenyltransferase, EC 2.5.1.39
   4-hydroxybenzoate + all-trans-Octaprenyl diphosphate → 3-Octaprenyl-4-hydroxybenzoate + Diphosphate  (cytosol)

3. Octaprenyl-hydroxybenzoate decarboxylase, EC 4.1.1.-
   3-Octaprenyl-4-hydroxybenzoate + proton → 2-Octaprenylphenol + Carbon dioxide  (cytosol)
   Genes: WP_002355939.1

4. 2-Octaprenylphenol hydroxylase (anaerobic)
   2-Octaprenylphenol + 2 ATP + 3 Water + Nicotinamide adenine dinucleotide → 2-Octaprenyl-6-hydroxyphenol + 2 ADP + 3 proton + Nicotinamide adenine dinucleotide - reduced + 2 hydrogenphosphate  (cytosol)

5. 2-octaprenyl-6-hydroxyphenol methylase, EC 2.1.1.222, 2.1.1.64
   2-Octaprenyl-6-hydroxyphenol + S-Adenosyl-L-methionine → 2-Octaprenyl-6-methoxyphenol + S-Adenosyl-L-homocysteine + proton  (cytosol)

6. 2-octaprenyl-6-methoxyphenol hydroxylase (anaerobic), EC 1.14.13.-
   2-Octaprenyl-6-methoxyphenol + 2 ATP + 3 Water + Nicotinamide adenine dinucleotide → 2-Octaprenyl-6-methoxy-1,4-benzoquinol + 2 ADP + 3 proton + Nicotinamide adenine dinucleotide - reduced + 2 hydrogenphosphate  (cytosol)

7. 2-Octaprenyl-6-methoxy-benzoquinol methylase, EC 2.1.1.201
   2-Octaprenyl-6-methoxy-1,4-benzoquinol + S-Adenosyl-L-methionine → 2-Octaprenyl-3-methyl-6-methoxy- 1,4-benzoquinol + S-Adenosyl-L-homocysteine + proton  (cytosol)

8. 2-Octaprenyl-3-methyl-6-methoxy-1,4-benzoquinol hydroxylase (anaerobic), EC 1.14.13.-
   2-Octaprenyl-3-methyl-6-methoxy- 1,4-benzoquinol + 2 ATP + 3 Water + Nicotinamide adenine dinucleotide → 2-Octaprenyl-3-methyl-5-hydroxy-6-methoxy-1,4-benzoquinol + 2 ADP + 3 proton + Nicotinamide adenine dinucleotide - reduced + 2 hydrogenphosphate  (cytosol)

9. 3-Dimethylubiquinonol 3-methyltransferase, EC 2.1.1.64
   2-Octaprenyl-3-methyl-5-hydroxy-6-methoxy-1,4-benzoquinol + S-Adenosyl-L-methionine → S-Adenosyl-L-homocysteine + proton + Ubiquinol-8  (cytosol)

10. S-adenosylmethione,2-demthylmenaquinone methyltransferase (menaquinone 7)
   S-Adenosyl-L-homocysteine + Menaquinol 7 + Nicotinamide adenine dinucleotide phosphate → 2-Demethylmenaquinone 7 + S-Adenosyl-L-methionine + Nicotinamide adenine dinucleotide phosphate - reduced  (cytosol)

11. 1,4-dihydroxy-2-naphthoate polyprenyltransferase, EC 2.5.1.74
   2-Demethylmenaquinone 7 + Carbon dioxide + Nicotinamide adenine dinucleotide - reduced + Diphosphate → 1,4-Dihydroxy-2-naphthoate + all-trans-Heptaprenyl diphosphate + Nicotinamide adenine dinucleotide  (cytosol)

12. 1,4-dihydroxy-2-naphthoate octaprenyltransferase (EC 2.5.1.74)
   1,4-Dihydroxy-2-naphthoate + Phytyl diphosphate ⇌ Carbon dioxide + Demethylphylloquinone + proton + Diphosphate  (cytosol)
   Genes: WP_002360016.1

13. 1,4-dihydroxy-2-naphthoate octaprenyltransferase
   1,4-Dihydroxy-2-naphthoate + all-trans-Octaprenyl diphosphate → 2-Demethylmenaquinone 8 + Carbon dioxide + proton + Diphosphate  (cytosol)
   Genes: 565642.4.1480.peg or 565642.4.2480.peg

14. S-adenosylmethione:2-demthylmenaquinone methyltransferase (menaquinone 8)
   2-Demethylmenaquinone 8 + S-Adenosyl-L-methionine ⇌ S-Adenosyl-L-homocysteine + proton + Menaquinone 8  (cytosol)

15. 1,4-dihydroxy-2-naphthoate octaprenyltransferase, EC 2.5.1.74
   1,4-Dihydroxy-2-naphthoate + proton + all-trans-Octaprenyl diphosphate → 2-Demethylmenaquinol 8 + Carbon dioxide + Diphosphate  (cytosol)
   Genes: WP_002360016.1

16. S-adenosylmethione:2-demthylmenaquinole methyltransferase (menaquinone 8), EC 2.1.1.163
   2-Demethylmenaquinol 8 + S-Adenosyl-L-methionine → S-Adenosyl-L-homocysteine + proton + Menaquinol 8  (cytosol)

17. 2 succinyl 6 hydroxy 2 4 cyclohexadiene 1 carboxylate synthase, EC 4.2.99.20, 2.2.1.9
   2-Oxoglutarate + proton + Isochorismate ⇌ 2-Succinyl-6-hydroxy-2,4-cyclohexadiene-1-carboxylate + Carbon dioxide + Pyruvate  (cytosol)

18. O-succinylbenzoate-CoA synthase, EC 4.2.1.-
   2-Succinyl-6-hydroxy-2,4-cyclohexadiene-1-carboxylate → Water + o-Succinylbenzoate  (cytosol)
   Genes: 565642.4.1198.peg

19. o-succinylbenzoate-CoA ligase, EC 6.2.1.26
   ATP + Coenzyme A + o-Succinylbenzoate → AMP + Diphosphate + O-Succinylbenzoyl-CoA  (cytosol)
   Genes: 565642.4.1194.peg

20. 1,4-dihydroxy-2-naphthoyl-CoA synthase
   proton + O-Succinylbenzoyl-CoA → 1,4-Dihydroxy-2-naphthoyl-CoA + Water  (cytosol)
   Genes: EFDG_RS09345

21. 1,4-dihydroxy-2-naphthoyl-CoA hydrolase
   1,4-Dihydroxy-2-naphthoyl-CoA + Water → Coenzyme A + 1,4-Dihydroxy-2-naphthoate + proton  (cytosol)
   Genes: 565642.4.1192.peg

22. naphthoate synthase, EC 4.1.3.36
   O-Succinylbenzoyl-CoA → Coenzyme A + 1,4-Dihydroxy-2-naphthoate  (cytosol)
   Genes: 565642.4.1193.peg

23. isochorismate synthase, EC 5.4.99.6
   chorismate ⇌ Isochorismate  (cytosol)
   Genes: 565642.4.1195.peg

24. 2-succinyl-5-enolpyruvyl-6-hydroxy-3-cyclohexene-1-carboxylic-acid synthase, EC 2.2.1.9
   2-Oxoglutarate + proton + Isochorismate → 2-Succinyl-5-enolpyruvyl-6-hydroxy-3-cyclohexene-1-carboxylate + Carbon dioxide  (cytosol)
   Genes: 565642.4.1196.peg

25. 2-succinyl-6-hydroxy-2,4-cyclohexadiene-1-carboxylate synthase, EC 4.2.99.20
   2-Succinyl-5-enolpyruvyl-6-hydroxy-3-cyclohexene-1-carboxylate → 2-Succinyl-6-hydroxy-2,4-cyclohexadiene-1-carboxylate + Pyruvate  (cytosol)
   Genes: 565642.4.1197.peg

Genes: WP_002360016.1, 565642.4.1480.peg, 565642.4.2480.peg, EFDG_RS09345, 565642.4.1195.peg, 565642.4.1192.peg, 565642.4.1193.peg, WP_002355939.1, 565642.4.1196.peg, 565642.4.1197.peg, 565642.4.1194.peg, 565642.4.1198.peg

Subsystem: Ubiquinone and other terpenoid-quinone biosynthesis